Pyrimidine metabolism in Borreliella burgdorferi B31
Subsystem of KBase model GCF_000008685.2, a genome-scale metabolic model of Borreliella burgdorferi B31. It holds 30 reactions and 14 genes.
The model file names no subsystems; reactions are grouped by the subsystem or pathway that their identifiers have in BiGG, VMH, KEGG or MetaCyc, so a group may be only a fragment of its pathway.

- ATP + CMP + H+ ⇌ ADP + CDP in the cytosol. ATP:CMP phosphotransferase (EC 2.7.4.14, 2.7.4.25), encoded by BB_0128 and BB_0819.
- ATP + CDP ⇌ ADP + CTP in the cytosol. ATP:CDP phosphotransferase (EC 2.7.4.6), encoded by BB_0463.
- H2O + ATP + L-Glutamine + UTP ⇌ ADP + Phosphate + L-Glutamate + CTP + 2 H+ in the cytosol. UTP:L-glutamine amido-ligase (ADP-forming) (EC 6.3.4.2), encoded by BB_0575.
- ATP + NH3 + UTP ⇌ ADP + Phosphate + CTP + 2 H+ in the cytosol. UTP:ammonia ligase(ADP-forming) (EC 6.3.4.2), encoded by BB_0575.
- CTP + trdrd → H2O + dCTP + trdox in the cytosol. 2'-Deoxyuridine 5'-triphosphate:oxydized-thioredoxin 2'-oxidoreductase (EC 1.17.4.2), no gene assigned.
- ATP + dCDP ⇌ ADP + dCTP in the cytosol. ATP:dCDP phosphotransferase (EC 2.7.4.6), encoded by BB_0463.
- NADPH + H+ + trdox ⇌ NADP + trdrd in the cytosol. NADPH:oxidized-thioredoxin oxidoreductase (EC 1.6.4.5, 1.8.1.9), encoded by BB_0515.
- ATP + H+ + dCMP ⇌ ADP + dCDP in the cytosol. ATP:dCMP phosphotransferase (EC 2.7.4.14, 2.7.4.25), encoded by BB_0128 and BB_0819.
- ITP + Cytidine ⇌ CMP + H+ + IDP in the cytosol. ITP:cytidine 5'-phosphotransferase (EC 2.7.1.48), encoded by BB_0128 and BB_0819.
- ITP + Uridine ⇌ H+ + IDP + UMP in the cytosol. ITP:uridine 5'-phosphotransferase (EC 2.7.1.48), encoded by BB_0015.
- GTP + Uridine ⇌ GDP + H+ + UMP in the cytosol. GTP:uridine 5'-phosphotransferase (EC 2.7.1.48), encoded by BB_0015.
- ATP + Uridine ⇌ ADP + H+ + UMP in the cytosol. ATP:uridine 5'-phosphotransferase (EC 2.7.1.48), encoded by BB_0015.
- GTP + Cytidine ⇌ GDP + CMP + H+ in the cytosol. GTP:cytidine 5'-phosphotransferase (EC 2.7.1.-, 2.7.1.48), encoded by BB_0015.
- Uracil + ribose-5-phosphate → H2O + Pseudouridine 5'-phosphate in the cytosol. uracil hydro-lyase (adding D-ribose 5-phosphate;pseudouridine-5'-phosphate-forming) (EC 3.2.-.-, 4.2.1.70), encoded by (BB_0803 and BB_0012) or (BB_0018 and BB_0129).
- ATP + dUDP ⇌ ADP + dUTP in the cytosol. ATP:dUDP phosphotransferase (EC 2.7.4.6), encoded by BB_0463.
- H2O + UppppU → UTP + H+ + UMP in the cytosol. P1,P4-bis(5'-uridyl)-tetraphosphate uridylohydrolase (EC 3.6.1.17), encoded by BB_0379.
- UTP + Cytidine ⇌ UDP + CMP + H+ in the cytosol. UTP:cytidine 5'-phosphotransferase (EC 2.7.1.48), encoded by BB_0015.
- ATP + UDP ⇌ ADP + UTP in the cytosol. ATP:UDP phosphotransferase (EC 2.7.4.6), encoded by BB_0463.
- ATP + Cytidine ⇌ ADP + CMP + H+ in the cytosol. ATP:cytidine 5'-phosphotransferase (EC 2.7.1.-, 2.7.1.213, 2.7.1.48), encoded by BB_0015.
- ATP + Thymidine ⇌ ADP + H+ + dTMP in the cytosol. ATP:thymidine 5'-phosphotransferase (EC 2.7.1.21), encoded by BB_0791.
- ATP + H+ + dTMP ⇌ ADP + dTDP in the cytosol. ATP:dTMP phosphotransferase (EC 2.7.4.12, 2.7.4.13, 2.7.4.9), encoded by BB_0793.
- ATP + dTDP ⇌ ADP + TTP in the cytosol. ATP:dTDP phosphotransferase (EC 2.7.4.6), encoded by BB_0463.
- H2O + H+ + Deoxycytidine → NH3 + Deoxyuridine in the cytosol. Deoxycytidine aminohydrolase (EC 3.5.4.14, 3.5.4.5), encoded by BB_0618.
- ATP + Deoxyuridine ⇌ ADP + H+ + dUMP in the cytosol. ATP:deoxyuridine 5'-phosphotransferase (EC 2.7.1.21), encoded by BB_0791.
- 5-10-Methylenetetrahydrofolate + dUMP + FADH2 → FAD + H+ + Tetrahydrofolate + dTMP in the cytosol. 5,10-methylenetetrahydrofolate,NADPH:dUMP C-methyltransferase (EC 2.1.1.148), no gene assigned.
- H2O + H+ + Cytidine → NH3 + Uridine in the cytosol. Cytidine aminohydrolase (EC 3.5.4.5), encoded by BB_0618.
- H+ + N-Carbamoyl-L-aspartate → H2O + S-Dihydroorotate in the cytosol. (S)-Dihydroorotate amidohydrolase (EC 3.5.2.3), no gene assigned.
- O2 + S-Dihydroorotate → H2O2 + Orotate in the cytosol. (S)-dihydroorotate:fumarate oxidoreductase (EC 1.3.3.1, 1.3.98.1), no gene assigned.
- PRPP + Orotate → PPi + H+ + Orotidylic acid in the cytosol. Orotidine-5'-phosphate:diphosphate phospho-alpha-D-ribosyl-transferase (EC 2.4.2.10), no gene assigned.
- H+ + Orotidylic acid → CO2 + UMP in the cytosol. orotidine-5'-phosphate carboxy-lyase (UMP-forming) (EC 4.1.1.23), no gene assigned.